One subsystem of lane121s003976_shovill (franciscozorrilla/soil_auxo), a genome-scale metabolic model of an organism or community that the file does not name: 10 reactions and 13 genes.
The model file names no subsystems; reactions are grouped by the subsystem or pathway that their identifiers have in BiGG, VMH, KEGG or MetaCyc, so a group may be only a fragment of its pathway.

- L-Alanine ⇌ D-Alanine in the cytosol. Alanine racemase (EC 5.1.1.1), encoded by contig00006_9.
- D-Alanine + FAD + H2O → FADH2 + Ammonium + Pyruvate in the cytosol. D-Amino acid dehydrogenase (EC 1.4.99.1), encoded by contig00025_17.
- 2-Oxoglutarate + L-Alanine ⇌ L-Glutamate + Pyruvate in the cytosol. L-alanine transaminase (EC 2.6.1.2), encoded by contig00004_43.
- 2-Oxoglutarate + L-Aspartate ⇌ L-Glutamate + Oxaloacetate in the cytosol. Aspartate transaminase (EC 2.6.1.1), encoded by contig00002_122 or contig00002_240 or contig00005_13 or contig00016_32.
- L-Alanine + Oxaloacetate ⇌ L-Aspartate + Pyruvate in the cytosol. E L-alanine-alpha-keto acid aminotransferase (EC 2.6.1.12), encoded by contig00005_13.
- L-Aspartate + ATP + L-Glutamine + H2O → AMP + L-Asparagine + L-Glutamate + H+ + Diphosphate in the cytosol. Asparagine synthase (glutamine-hydrolysing) (EC 6.3.5.4), encoded by contig00002_13.
- L-Asparagine + H2O → L-Aspartate + Ammonium in the cytosol. L-asparaginase (EC 3.5.1.1, 3.5.1.38, 3.5.5.4), encoded by contig00007_16.
- D-Aspartate ⇌ L-Aspartate in the cytosol. Aspartate racemase (EC 5.1.1.13), encoded by contig00035_30.
- L-Aspartate → Fumarate + Ammonium in the cytosol. L-aspartase (EC 4.3.1.1), encoded by contig00001_366 or contig00005_7.
- L-Asparagine + H2O → L-Aspartate + Ammonium in the periplasm. L-asparaginase (EC 3.5.1.1, 3.5.1.38, 3.5.5.4), encoded by contig00044_4.

Subsystem: Alanine and Aspartate Metabolism